One subsystem of SRR9220076.asm1 (Gibbons-Lab/2021_microbiome_course_data), a genome-scale metabolic model of an organism or community that the file does not name: 8 reactions and 2 genes.
The model file names no subsystems; reactions are grouped by the subsystem or pathway that their identifiers have in BiGG, VMH, KEGG or MetaCyc, so a group may be only a fragment of its pathway.

- H2O + Nicotinamide adenine dinucleotide - reduced -> (R)-NADHX in the cytosol. NADH hydratase, encoded by k141_254_11 (can also be spontaneous).
- Adenosine 5'-(3-{5-[(2S)-5-carbamoyl-2-hydroxy-3,4-dihydropyridin-1-yl]-5-deoxy-?-D-ribofuranosyl} dihydrogen diphosphate) <-> (R)-NADHX in the cytosol. NADHX epimerase, encoded by k141_167_106.
- H2O + Nicotinamide adenine dinucleotide - reduced -> Adenosine 5'-(3-{5-[(2S)-5-carbamoyl-2-hydroxy-3,4-dihydropyridin-1-yl]-5-deoxy-?-D-ribofuranosyl} dihydrogen diphosphate) in the cytosol. NADH hydratase, encoded by k141_254_11 (can also be spontaneous).
- ADP + Adenosine 5'-(3-{5-[(2S)-5-carbamoyl-2-hydroxy-3,4-dihydropyridin-1-yl]-5-deoxy-?-D-ribofuranosyl} dihydrogen diphosphate) -> AMP + H+ + Nicotinamide adenine dinucleotide - reduced + Phosphate in the cytosol. NADHX dehydratase, encoded by k141_167_106.
- H2O + Nicotinamide adenine dinucleotide phosphate - reduced -> (R)-NADPHX in the cytosol. NADPH hydratase, encoded by k141_254_11 (can also be spontaneous).
- (R)-NADPHX <-> (S)-NADPHX in the cytosol. NADPHX epimerase, encoded by k141_167_106.
- ADP + (S)-NADPHX -> AMP + H+ + Nicotinamide adenine dinucleotide phosphate - reduced + Phosphate in the cytosol. NADPHX dehydratase, encoded by k141_167_106.
- H2O + Nicotinamide adenine dinucleotide phosphate - reduced -> (S)-NADPHX in the cytosol. NADPH hydratase, encoded by k141_254_11 (can also be spontaneous).

Subsystem: Metabolite Repair